Phospholipid Biosynthesis CL(14:0/19:0cycw7/14:0/19:0cycw7) (SMP0647347)

Organism: Dialister succinatiphilus YIT 11850
Category: Metabolite Pathway / Metabolic
Propagated by homology from SMP0001067

Description:
Phospholipids are membrane components in E. coli. The major phospholipids of E. coli are phosphatidylethanolamine, phosphatidylglycerol, and cardiolipin. All phospholipids contain sn-glycerol-3-phosphate esterified with fatty acids at the sn-1 and sn-2 positions. The reaction starts from a glycerone phosphate (dihydroxyacetone phosphate) produced in glycolysis. The glycerone phosphate is transformed into an sn-glycerol 3-phosphate (glycerol 3 phosphate) by NADPH-driven glycerol-3-phosphate dehydrogenase. sn-Glycerol 3-phosphate is transformed to a 1-acyl-sn-glycerol 3-phosphate (lysophosphatidic acid). This can be achieved by an sn-glycerol-3-phosphate acyltransferase that interacts either with a long-chain acyl-CoA or with an acyl-[acp]. The 1-acyl-sn-glycerol 3-phosphate is transformed into a 1,2-diacyl-sn-glycerol 3-phosphate (phosphatidic acid) through a 1-acylglycerol-3-phosphate O-acyltransferase. This compound is then converted into a CPD-diacylglycerol through a CTP phosphatidate cytididyltransferase. CPD-diacylglycerol can be transformed either into an L-1-phosphatidylserine or an L-1-phosphatidylglycerol-phosphate through a phosphatidylserine synthase or a phosphatidylglycerophosphate synthase, respectively. The L-1-phosphatidylserine transforms into L-1-phosphatidylethanolamine through a phosphatidylserine decarboxylase. On the other hand, L-1-phosphatidylglycerol-phosphate gets transformed into an L-1-phosphatidyl-glycerol through a phosphatidylglycerophosphatase. These 2 products combine to produce a cardiolipin and an ethanolamine. The L-1 phosphatidyl-glycerol can also interact with cardiolipin synthase resulting in a glycerol and a cardiolipin.

Proteins:
Glycerol-3-phosphate dehydrogenase [NAD(P)+]; 1-acyl-sn-glycerol-3-phosphate acyltransferase; Phosphatidate cytidylyltransferase; tRNA pseudouridine synthase A; Ferrous iron transport protein B; Pyruvate dehydrogenase

Genes in the diagram:
gpsA, uvrA, HMPREF9453_01596, HMPREF9453_00717, HMPREF9453_01398, HMPREF9453_00850, HMPREF9453_00130, HMPREF9453_01500, HMPREF9453_01979, truA, HMPREF9453_00032

Metabolites:
11,12-Methyleneoctadecanoyl-CoA; acyl-[acp] ; a holo-[acyl-carrier protein]; Aluminum; Carbon dioxide; CDP-DG(14:0/19:0cycw7); CL(14:0/19:0cycw7/14:0/19:0cycw7); Coenzyme A; Cytidine monophosphate; Cytidine triphosphate; Dihydroxyacetone phosphate; Ethanolamine; Gluconeogenesis; Glycerol; Glycerol 3-phosphate; Hydrogen Ion; L-Serine; LysoPA(14:0/0:0); NADP; NADPH; PA(14:0/19:0cycw7); PE(14:0/19:0cycw7); PG(14:0/19:0cycw7); PGP(14:0/19:0cycw7); Phosphate; Phosphatidic Acid; Protein; PS(14:0/19:0cycw7); Pyrophosphate; Tetradecanoyl-CoA ; Water